Gut microbiome atlas model msp_0313: Pyruvate metabolism
Organism: Veillonella parvula (metagenomic species pangenome msp_0313)
9 reactions.
The model file names no subsystems; reactions are grouped by the subsystem or pathway that their identifiers have in BiGG, VMH, KEGG or MetaCyc, so a group may be only a fragment of its pathway.

- NAD + L-Malate ⇌ NADH + CO2 + Pyruvate in the cytosol. (S)-Malate:NADP+ oxidoreductase(oxaloacetate-decarboxylating) (EC 1.1.1.38, 1.1.1.39, 1.1.1.40, 4.1.1.3), no gene assigned.
- H2O + ATP + Pyruvate → Phosphate + AMP + Phosphoenolpyruvate + H+ in the cytosol. ATP:pyruvate,water phosphotransferase (EC 2.7.9.2), no gene assigned.
- Phosphoenolpyruvate + NDP → Pyruvate + NTP in the cytosol. NTP:pyruvate O2-phosphotransferase (EC 2.7.1.40), no gene assigned.
- CoA + Pyruvate → Acetyl-CoA + Formate in the cytosol. Acetyl-CoA:formate C-acetyltransferase (EC 2.3.1.54), no gene assigned.
- NADP + L-Malate ⇌ NADPH + CO2 + Pyruvate in the cytosol. (S)-Malate:NADP+ oxidoreductase(oxaloacetate-decarboxylating) (EC 1.1.1.38, 1.1.1.39, 1.1.1.40, 4.1.1.3), no gene assigned.
- Oxaloacetate + H+ → CO2 + Pyruvate in the cytosol. Oxaloacetate carboxy-lyase (EC 4.1.1.3), no gene assigned.
- H2O + (R)-S-Lactoylglutathione → GSH + H+ + D-Lactate in the cytosol. S-(2-Hydroxyacyl)glutathione hydrolase (EC 3.1.2.6), no gene assigned.
- (R)-S-Lactoylglutathione → GSH + 2-Oxopropanal in the cytosol. (R)-S-Lactoylglutathione methylglyoxal-lyase (isomerizing) (EC 4.4.1.5), no gene assigned.
- CO2 + Acetate + 2 H+ + Ferrocytochrome b1 → H2O + Pyruvate + Ferricytochrome b1 in the cytosol. Pyruvate:ferricytochrome-b1 oxidoreductase (EC 1.2.2.2), no gene assigned.